Arginine and proline metabolism in Erysipelothrix rhusiopathiae SY1027
Subsystem of Erysipelothrix_rhusiopathiae_SY1027_SEED_model (LuisSoares/MMinte), a genome-scale metabolic model of Erysipelothrix rhusiopathiae SY1027. It holds 13 reactions and 17 genes.
The model file names no subsystems; reactions are grouped by the subsystem or pathway that their identifiers have in BiGG, VMH, KEGG or MetaCyc, so a group may be only a fragment of its pathway.

1. ATP:L-glutamate 5-phosphotransferase, EC 2.7.2.11
   ATP + L-Glutamate <=> ADP + L-Glutamyl 5-phosphate  (cytosol_0)
   Genes: RefSeq.1313290.3.CP005079.CDS.1363903.1364733.fwd or fig|1313290.3.peg.1432

2. L glutamate 5 semialdehyde NADP 5 oxidoreductase phosphorylating, EC 1.2.1.41
   NADPH + H+ + L-Glutamyl 5-phosphate => NADP + Phosphate + L-Glutamate5-semialdehyde  (cytosol_0)
   Genes: fig|1313290.3.peg.1433

3. L-glutamate 5-semialdehyde dehydratase (spontaneous)
   L-Glutamate5-semialdehyde => H2O + H+ + 1-Pyrroline-5-carboxylate  (cytosol_0)
   Genes: unknown gene

4. L-Proline:NADP+ 5-oxidoreductase, EC 1.5.1.2
   NADP + L-Proline <=> NADPH + 2 H+ + 1-Pyrroline-5-carboxylate  (cytosol_0)
   Genes: RefSeq.1313290.3.CP005079.CDS.1367893.1368666.rev or fig|1313290.3.peg.1436

5. L-Proline:NAD+ 5-oxidoreductase, EC 1.5.1.2
   NAD + L-Proline <=> NADH + 2 H+ + 1-Pyrroline-5-carboxylate  (cytosol_0)
   Genes: RefSeq.1313290.3.CP005079.CDS.1367893.1368666.rev or fig|1313290.3.peg.1436

6. L ornithine carboxy lyase putrescine forming, EC 4.1.1.17
   Ornithine + H+ => CO2 + Putrescine  (cytosol_0)
   Genes: fig|1313290.3.peg.1605 or RefSeq.1313290.3.CP005079.CDS.1543763.1544935.fwd

7. L-Arginine iminohydrolase, EC 3.5.3.6
   H2O + L-Arginine => NH3 + Citrulline  (cytosol_0)
   Genes: (RefSeq.1313290.3.CP005079.CDS.353656.354876.fwd or fig|1313290.3.peg.355) or (RefSeq.1313290.3.CP005079.CDS.353656.354876.fwd or fig|1313290.3.peg.355)

8. L ornithine ammonia lyase cyclizing L proline forming, EC 4.3.1.12
   Ornithine => NH3 + L-Proline  (cytosol_0)
   Genes: RefSeq.1313290.3.CP005079.CDS.885597.886571.rev or fig|1313290.3.peg.948

9. carbamoyl-phosphate:N2-acetyl-L-ornithine carbamoyltransferase, EC 2.1.3.9
   Carbamoylphosphate + N-Acetylornithine => Phosphate + H+ + N-Acetyl-L-citrulline  (cytosol_0)
   Genes: fig|1313290.3.peg.1245 or RefSeq.1313290.3.CP005079.CDS.1181766.1183745.rev

10. 4-Aminobutyraldehyde:NAD+ oxidoreductase, EC 1.2.1.3
   H2O + NADP + 4-Aminobutanal => NADPH + 2 H+ + GABA  (cytosol_0)
   Genes: RefSeq.1313290.3.CP005079.CDS.1262299.1263657.rev or fig|1313290.3.peg.1334

11. 4-aminobutanal:NAD+ 1-oxidoreductase, EC 1.2.1.-, 1.2.1.19, 1.2.1.3
   H2O + NAD + 4-Aminobutanal => NADH + 2 H+ + GABA  (cytosol_0)
   Genes: RefSeq.1313290.3.CP005079.CDS.1262299.1263657.rev or fig|1313290.3.peg.1334

12. N2-succinyl-L-arginine iminohydrolase (decarboxylating), EC 2.6.1.69, 3.5.3.23
   2 H2O + 2 H+ + N2-Succinyl-L-arginine => CO2 + 2 NH3 + N2-Succinyl-L-ornithine  (cytosol_0)
   Genes: RefSeq.1313290.3.CP005079.CDS.353656.354876.fwd or fig|1313290.3.peg.355

13. Carbamoyl-phosphate:L-ornithine carbamoyltransferase, EC 2.1.3.3
   Ornithine + Carbamoylphosphate => Phosphate + H+ + Citrulline  (cytosol_0)
   Genes: fig|1313290.3.peg.356 or RefSeq.1313290.3.CP005079.CDS.354909.355901.fwd

Genes: RefSeq.1313290.3.CP005079.CDS.1363903.1364733.fwd, fig|1313290.3.peg.1432, fig|1313290.3.peg.1605, RefSeq.1313290.3.CP005079.CDS.1543763.1544935.fwd, RefSeq.1313290.3.CP005079.CDS.353656.354876.fwd, fig|1313290.3.peg.355, RefSeq.1313290.3.CP005079.CDS.885597.886571.rev, fig|1313290.3.peg.948, RefSeq.1313290.3.CP005079.CDS.1367893.1368666.rev, fig|1313290.3.peg.1436, fig|1313290.3.peg.1245, RefSeq.1313290.3.CP005079.CDS.1181766.1183745.rev, RefSeq.1313290.3.CP005079.CDS.1262299.1263657.rev, fig|1313290.3.peg.1334, fig|1313290.3.peg.1433, fig|1313290.3.peg.356, RefSeq.1313290.3.CP005079.CDS.354909.355901.fwd